Cardiolipin Biosynthesis CL(16:0/22:6(4Z,7Z,10Z,13Z,16Z,19Z)/20:4(5Z,8Z,11Z,14Z)/20:4(5Z,8Z,11Z,14Z)) (SMP0092940, PW093961)

Organism: Rattus norvegicus
Category: Metabolic

Steps:
1. NADH + Dihydroxyacetone phosphate + Hydrogen Ion => NAD + Glycerol 3-phosphate; catalysed by Glycerol-3-phosphate dehydrogenase [NAD(+)], cytoplasmic (Gpd1l)
2. Palmityl-CoA + Glycerol 3-phosphate => Coenzyme A + LPA(16:0/0:0); catalysed by Glycerol-3-phosphate acyltransferase 2, mitochondrial (Gpat2)
3. Docosahexaenoyl-CoA + LPA(16:0/0:0) => Coenzyme A + PA(16:0/22:6(4Z,7Z,10Z,13Z,16Z,19Z)); catalysed by 1-acylglycerol-3-phosphate O-acyltransferase 1
4. Transport: PA(16:0/22:6(4Z,7Z,10Z,13Z,16Z,19Z)) [Mitochondrial Outer Membrane] => PA(16:0/22:6(4Z,7Z,10Z,13Z,16Z,19Z)) [Mitochondrial Inner Membrane]
5. Cytidine triphosphate + PA(16:0/22:6(4Z,7Z,10Z,13Z,16Z,19Z)) => CDP-DG(16:0/22:6(4Z,7Z,10Z,13Z,16Z,19Z)) + Pyrophosphate; catalysed by Phosphatidate cytidylyltransferase (Cds2); EC 2.7.7.41
6. CDP-DG(16:0/22:6(4Z,7Z,10Z,13Z,16Z,19Z)) + Glycerol 3-phosphate => Cytidine monophosphate + PGP(16:0/22:6(4Z,7Z,10Z,13Z,16Z,19Z)); catalysed by CDP-diacylglycerol--glycerol-3-phosphate 3-phosphatidyltransferase (Pgs1); EC 2.7.8.5
7. Water + PGP(16:0/22:6(4Z,7Z,10Z,13Z,16Z,19Z)) => PG(16:0/22:6(4Z,7Z,10Z,13Z,16Z,19Z)) + Phosphate; catalysed by Phosphatidylglycerophosphatase and protein-tyrosine phosphatase 1 (Ptpmt1)
8. PG(16:0/22:6(4Z,7Z,10Z,13Z,16Z,19Z)) + CDP-DG(20:4(5Z,8Z,11Z,14Z)/20:4(5Z,8Z,11Z,14Z)) => Cytidine monophosphate + CL(16:0/22:6(4Z,7Z,10Z,13Z,16Z,19Z)/20:4(5Z,8Z,11Z,14Z)/20:4(5Z,8Z,11Z,14Z)); catalysed by Cardiolipin synthase (CMP-forming) (Crls1)

Linked pathways:
Glycolysis via Dihydroxyacetone phosphate

Proteins:
Phosphatidate cytidylyltransferase (Cds2, G3V8W2); Phosphatidylglycerophosphatase and protein-tyrosine phosphatase 1 (Ptpmt1, G3V7B6); CDP-diacylglycerol--glycerol-3-phosphate 3-phosphatidyltransferase (Pgs1, D4A5W8); Cardiolipin synthase (CMP-forming) (Crls1, Q5U2V5); Glycerol-3-phosphate dehydrogenase [NAD(+)] (Gpd1l, D3ZAP9); Glycerol-3-phosphate acyltransferase 2, mitochondrial (Gpat2, D3ZI76); 1-acylglycerol-3-phosphate O-acyltransferase 1

Metabolites:
CDP-DG(16:0/22:6(4Z,7Z,10Z,13Z,16Z,19Z)); CDP-DG(20:4(5Z,8Z,11Z,14Z)/20:4(5Z,8Z,11Z,14Z)); CL(16:0/22:6(4Z,7Z,10Z,13Z,16Z,19Z)/20:4(5Z,8Z,11Z,14Z)/20:4(5Z,8Z,11Z,14Z)); Coenzyme A; Cytidine monophosphate; Cytidine triphosphate; Dihydroxyacetone phosphate; Docosahexaenoyl-CoA; Glycerol 3-phosphate; Hydrogen Ion; LPA(16:0/0:0); NAD; NADH; PA(16:0/22:6(4Z,7Z,10Z,13Z,16Z,19Z)); PG(16:0/22:6(4Z,7Z,10Z,13Z,16Z,19Z)); PGP(16:0/22:6(4Z,7Z,10Z,13Z,16Z,19Z)); Palmityl-CoA; Phosphate; Pyrophosphate; Water

Description:
Cardiolipin (CL) is an important component of the inner mitochondrial membrane where it constitutes about 20% of the total lipid composition. It is essential for the optimal function of numerous enzymes that are involved in mitochondrial energy metabolism (Wikipedia). Cardiolipin biosynthesis occurs mainly in the mitochondria, but there also exists an alternative synthesis route for CDP-diacylglycerol that takes place in the endoplasmic reticulum. This second route may supplement this pathway. All membrane-localized enzymes are coloured dark green in the image. First, dihydroxyacetone phosphate (or glycerone phosphate) from glycolysis is used by the cytosolic enzyme glycerol-3-phosphate dehydrogenase [NAD(+)] to synthesize sn-glycerol 3-phosphate. Second, the mitochondrial outer membrane enzyme glycerol-3-phosphate acyltransferase esterifies an acyl-group to the sn-1 position of sn-glycerol 3-phosphate to form 1-acyl-sn-glycerol 3-phosphate (lysophosphatidic acid or LPA). Third, the enzyme 1-acyl-sn-glycerol-3-phosphate acyltransferase converts LPA into phosphatidic acid (PA or 1,2-diacyl-sn-glycerol 3-phosphate) by esterifying an acyl-group to the sn-2 position of the glycerol backbone. PA is then transferred to the inner mitochondrial membrane to continue cardiolipin synthesis. Fourth, magnesium-dependent phosphatidate cytidylyltransferase catalyzes the conversion of PA into CDP-diacylglycerol. Fifth, CDP-diacylglycerol--glycerol-3-phosphate 3-phosphatidyltransferase synthesizes phosphatidylglycerophosphate (PGP). Sixth, phosphatidylglycerophosphatase and protein-tyrosine phosphatase dephosphorylates PGP to form phosphatidylglycerol (PG). Last, cardiolipin synthase catalyzes the synthesis of cardiolipin by transferring a phosphatidyl group from a second CDP-diacylglycerol to PG. It requires a divalent metal cation cofactor.